Nucleotide interconversion in Stoquefichus massiliensis AP9
Subsystem of AGORA 1.03 Stoquefichus massiliensis AP9, a genome-scale metabolic model of Stoquefichus massiliensis AP9. It holds 54 reactions and 39 genes.

reaction | equation | compartment | EC | gene rule | PMID
deoxycytidine kinase | ATP + Deoxycytidine <-> ADP + dCMP + H+ | cytosol | - | - | -
Cytidylate Kinase (dCMP) | ATP + dCMP <-> ADP + dCDP | cytosol | 2.7.4.13, 2.7.4.14, 2.7.4.25 | g.208018.CDS.1819 or g.208018.CDS.1412 or g.208018.CDS.619 | -
Nucleoside-Diphosphate Kinase (ATP:dCDP) | ATP + dCDP <-> ADP + dCTP | cytosol | 2.7.4.6 | g.208018.CDS.349 | -
Adenylate Kinase | AMP + ATP <-> 2 ADP | cytosol | 2.7.4.3 | g.208018.CDS.3434 | -
Adenylate Cyclase | ATP -> 3,5-cyclic AMP(1-) + Diphosphate | cytosol | 4.6.1.1 | g.208018.CDS.3328 or g.208018.CDS.3328 | -
3, 5-Cyclic-Nucleotide Phosphodiesterase | 3,5-cyclic AMP(1-) + H2O -> AMP + H+ | cytosol | 3.1.4.17, 3.1.4.53 | g.208018.CDS.2720 | -
Adenosine Kinase | Adenosine + ATP -> ADP + AMP + H+ | cytosol | 2.7.1.20, 2.7.1.74 | g.208018.CDS.2707 | -
ADPribose Diphosphatase | ADPribose + H2O -> AMP + 2 H+ + alpha-D-Ribose 5-phosphate | cytosol | 3.6.1.13 | g.208018.CDS.67 or g.208018.CDS.2559 | -
Adenylosuccinate Synthase | L-aspartate(1-) + GTP + IMP -> N6-(1,2-Dicarboxyethyl)-AMP + GDP + 2 H+ + phosphate | cytosol | 6.3.4.4 | g.208018.CDS.2895 | -
3, 5-Bisphosphate Nucleotidase | H2O + adenosine 3,5-bismonophosphate(4-) -> AMP + phosphate | cytosol | 3.1.3.7, 3.1.3.97 | unknown gene | -
ATPcytidine 5-Phosphotransferase | ATP + Cytidine -> ADP + CMP + H+ | cytosol | 2.7.1.213, 2.7.1.48 | g.208018.CDS.2068 or g.208018.CDS.754 | -
cytidine kinase (GTP) | Cytidine + GTP -> CMP + GDP + H+ | cytosol | 2.7.1.213, 2.7.1.48 | g.208018.CDS.2068 or g.208018.CDS.754 | -
Cytidylate Kinase (CMP) | ATP + CMP <-> ADP + CDP | cytosol | 2.7.4.14, 2.7.4.25 | g.208018.CDS.1819 or g.208018.CDS.1412 or g.208018.CDS.619 | -
Nucleoside-Diphosphate Kinase (ATP:CDP) | ATP + CDP <-> ADP + CTP | cytosol | 2.7.4.6 | g.208018.CDS.349 | -
ribonucleoside-triphosphate reductase (CTP) | CTP + Reduced thioredoxin -> dCTP + H2O + Oxidized thioredoxin | cytosol | 1.17.4.2 | g.208018.CDS.1315 or g.208018.CDS.1336 or g.208018.CDS.261 or g.208018.CDS.358 | -
Ribonucleoside-Diphosphate Reductase (CDP) | CDP + Reduced thioredoxin -> dCDP + H2O + Oxidized thioredoxin | cytosol | 1.17.4.1 | g.208018.CDS.1818 or g.208018.CDS.1474 | -
Deoxyadenosine Deaminase | 2-deoxyadenosine + H2O + H+ -> Deoxyinosine + Ammonium | cytosol | 3.5.4.4 | g.208018.CDS.477 | -
Deoxyuridine Kinase (ATP:Deoxyuridine) | ATP + Deoxyuridine -> ADP + dUMP + H+ | cytosol | 2.7.1.145, 2.7.1.21 | g.208018.CDS.2069 | -
Thymidylate Synthase | dUMP + 5,10-Methylenetetrahydrofolate -> 7,8-Dihydrofolate + dTMP | cytosol | 2.1.1.45 | g.208018.CDS.2333 | -
DTMP Kinase | ATP + dTMP -> ADP + dTDP | cytosol | 2.7.4.12, 2.7.4.13, 2.7.4.9 | g.208018.CDS.898 | -
Nucleoside-Diphosphate Kinase (ATP:dTDP) | ATP + dTDP <-> ADP + dTTP | cytosol | 2.7.4.6 | g.208018.CDS.349 | -
ATP:dUMP Phosphotransferase | ATP + dUMP <-> ADP + dUDP | cytosol | - | g.208018.CDS.2711 or g.208018.CDS.2626 | -
Nucleoside-Diphosphate Kinase (ATP:dUDP) | ATP + dUDP <-> ADP + dUTP | cytosol | 2.7.4.6 | g.208018.CDS.349 | -
Deoxyuridine Phosphorylase | Deoxyuridine + phosphate <-> 2-Deoxy-D-ribose 1-phosphate + uracil | cytosol | 2.4.2.1, 2.4.2.2, 2.4.2.3 | (g.208018.CDS.1760 or g.208018.CDS.414) or g.208018.CDS.1126 | -
hypoxanthine dehydrogenase | H2O + Hypoxanthine + NAD+ -> H+ + NADH + Xanthine | cytosol | 1.17.1.4 | g.208018.CDS.1708 or g.208018.CDS.1731 | -
Purine-Nucleoside Phosphorylase (Xanthosine) | phosphate + xanthosine <-> alpha-D-Ribose 1-phosphate + Xanthine | cytosol | 2.4.2.-, 2.4.2.1 | g.208018.CDS.414 or g.208018.CDS.1760 | -
Purine-Nucleoside Phosphorylase (Adenosine) | Adenosine + phosphate <-> Adenine + alpha-D-Ribose 1-phosphate | cytosol | 2.4.2.1 | g.208018.CDS.1760 or g.208018.CDS.414 | -
IMP Dehydrogenase | H2O + IMP + NAD+ -> H+ + NADH + Xanthosine 5-phosphate | cytosol | 1.1.1.205 | g.208018.CDS.3398 | -
GMP Synthase | ATP + L-glutamine + H2O + Xanthosine 5-phosphate -> AMP + L-glutamate(1-) + GMP + 2 H+ + Diphosphate | cytosol | 6.3.5.2 | g.208018.CDS.2230 or g.208018.CDS.2614 | -
Guanylate Kinase (GMP:ATP) | ATP + GMP <-> ADP + GDP | cytosol | 2.7.4.8 | g.208018.CDS.2626 or g.208018.CDS.2626 | -
guanylate kinase (GMPdATP) | dATP + GMP <-> dADP + GDP | cytosol | 2.7.4.8 | g.208018.CDS.2626 | -
Nucleoside-Diphosphate Kinase (ATP:dADP) | ATP + dADP <-> ADP + dATP | cytosol | 2.7.4.6 | g.208018.CDS.349 | -
ATP:AMP Phosphotransferase Ec:2.7.4.11 | ATP + dAMP(2-) <-> ADP + dADP | cytosol | - | g.208018.CDS.3434 | -
Nucleoside-Diphosphate Kinase (ATP:GDP) | ATP + GDP <-> ADP + GTP | cytosol | 2.7.4.6 | g.208018.CDS.349 | -
Nucleoside-Diphosphate Kinase (ATP:UDP) | ATP + UDP <-> ADP + UTP | cytosol | 2.7.4.6 | g.208018.CDS.349 | -
CTP Synthase (NH3) | ATP + Ammonium + UTP -> ADP + CTP + 2 H+ + phosphate | cytosol | 6.3.4.2 | g.208018.CDS.2224 or g.208018.CDS.2635 | -
UTPcytidine 5-phosphotransferase | Cytidine + UTP -> CMP + H+ + UDP | cytosol | - | g.208018.CDS.2068 or g.208018.CDS.754 | -
ribonucleoside-triphosphate reductase (UTP) | Reduced thioredoxin + UTP -> dUTP + H2O + Oxidized thioredoxin | cytosol | 1.17.4.2 | g.208018.CDS.358 or g.208018.CDS.261 or g.208018.CDS.1336 or g.208018.CDS.1315 | -
3, 5-Cyclic-Nucleotide Phosphodiesterase | 3,5-cyclic GMP(1-) + H2O -> GMP + H+ | cytosol | 3.1.4.17, 3.1.4.35 | g.208018.CDS.2720 | -
Ribonucleoside-Diphosphate Reductase (ADP) | ADP + Reduced thioredoxin -> dADP + H2O + Oxidized thioredoxin | cytosol | 1.17.4.1 | g.208018.CDS.1818 or g.208018.CDS.1474 | -
Ribonucleoside-Diphosphate Reductase (GDP) | GDP + Reduced thioredoxin -> dGDP + H2O + Oxidized thioredoxin | cytosol | 1.17.4.1 | g.208018.CDS.1818 or g.208018.CDS.1474 | -
Deoxyguanylate Kinase (dGMP:ATP) | ATP + dGMP <-> ADP + dGDP | cytosol | 2.7.4.12, 2.7.4.13, 2.7.4.8 | g.208018.CDS.2626 or g.208018.CDS.2626 | -
Nucleoside-Diphosphate Kinase (ATP:dGDP) | ATP + dGDP <-> ADP + dGTP | cytosol | 2.7.4.6 | g.208018.CDS.349 | -
Nucleoside triphosphate tripolyhydrolase | dGTP + H2O -> Deoxyguanosine + triphosphate(5-) | cytosol | 3.1.5.1 | g.208018.CDS.2277 or g.208018.CDS.2566 or g.208018.CDS.708 | -
ATP:Deoxyguanosine 5-Phosphotransferase | ATP + Deoxyguanosine -> ADP + dGMP + H+ | cytosol | - | - | -
adenylate kinase (Inorganic triphosphate) | AMP + triphosphate(5-) <-> ADP + Diphosphate | cytosol | 2.7.4.3 | g.208018.CDS.3434 | -
Ribonucleoside-Diphosphate Reductase (UDP) | Reduced thioredoxin + UDP -> dUDP + H2O + Oxidized thioredoxin | cytosol | 1.17.4.1 | g.208018.CDS.1818 or g.208018.CDS.1474 | -
ribonucleoside-triphosphate reductase (ATP) | ATP + Reduced thioredoxin -> dATP + H2O + Oxidized thioredoxin | cytosol | 1.17.4.2 | g.208018.CDS.261 or g.208018.CDS.358 or g.208018.CDS.1336 or g.208018.CDS.1315 | -
ribonucleoside-triphosphate reductase (GTP) | GTP + Reduced thioredoxin -> dGTP + H2O + Oxidized thioredoxin | cytosol | 1.17.4.2 | g.208018.CDS.1315 or g.208018.CDS.261 or g.208018.CDS.358 or g.208018.CDS.1336 | -
Thymidine Kinase (ATP:Thymidine) | ATP + Thymidine -> ADP + dTMP + H+ | cytosol | 2.7.1.145, 2.7.1.21 | g.208018.CDS.2069 | -
UMP Kinase | ATP + UMP <-> ADP + UDP | cytosol | 2.7.4.14, 2.7.4.22, 2.7.4.4 | g.208018.CDS.2711 or g.208018.CDS.3434 or g.208018.CDS.2626 | -
Guanosine Aminohydrolase | Guanosine + H2O + H+ <-> Ammonium + xanthosine | cytosol | 3.5.4.15 | g.208018.CDS.1113 | -
ITPcytidine 5-phosphotransferase | Cytidine + ITP(3-) -> CMP + H+ + IDP(3-) | cytosol | - | g.208018.CDS.1819 or g.208018.CDS.1412 or g.208018.CDS.619 | -
Nucleoside-Diphosphate Kinase (ATP:IDP) | ATP + IDP(3-) <-> ADP + ITP(3-) | cytosol | 2.7.4.6 | g.208018.CDS.349 | -